Fatty acid biosynthesis in Lactobacillus helveticus
Subsystem of Lactobacillus helveticus strain KLDS1.8701 (Tjmoutinho/Lactobacillus), a genome-scale metabolic model of Lactobacillus helveticus. It holds 18 reactions and 4 genes.
The model file names no subsystems; reactions are grouped by the subsystem or pathway that their identifiers have in BiGG, VMH, KEGG or MetaCyc, so a group may be only a fragment of its pathway.

1. Dodecanoyl-[acyl-carrier protein]:malonyl-CoA C-acyltransferase(decarboxylating, oxoacyl- and enoyl-reducing), EC 1.3.1.9, 2.3.1.86
   NADH + 2 H+ + (2E)-Dodecenoyl-[acp] → NAD + Dodecanoyl-ACP  (cytosol)
   Genes: 1587_._22_._peg_._12

2. dodecanoyl-[acyl-carrier-protein]:malonyl-[acyl-carrier-protein] C-acyltransferase (decarboxylating), EC 2.3.1.179, 2.3.1.180, 2.3.1.41
   Dodecanoyl-ACP + Malonyl-acyl-carrierprotein- → CO2 + 3-oxotetradecanoyl-acp + ACP  (cytosol)
   Genes: 1587_._22_._peg_._18 and 1587_._22_._peg_._22

3. [Acyl-carrier-protein] acetyltransferase
   CoA + H+ + hexadecanoyl-acp ⇌ Palmitoyl-CoA + ACP  (cytosol)
   Genes: 1587_._22_._peg_._20

4. Malonyl-CoA:[acyl-carrier-protein] S-malonyltransferase, EC 2.3.1.39, 2.3.1.85, 2.3.1.86
   H+ + Malonyl-CoA + ACP ⇌ CoA + Malonyl-acyl-carrierprotein-  (cytosol)
   Genes: 1587_._22_._peg_._20

5. butyryl-[acyl-carrier protein]:malonyl-[acyl-carrier-protein] C-acyltransferase (decarboxylating), EC 2.3.1.179, 2.3.1.180, 2.3.1.41
   Butyryl-ACP + Malonyl-acyl-carrierprotein- → CO2 + 3-Oxohexanoyl-[acp] + ACP  (cytosol)
   Genes: 1587_._22_._peg_._18 and 1587_._22_._peg_._22

6. acetyl-CoA:[acyl-carrier-protein] S-acetyltransferase, EC 2.3.1.179, 2.3.1.180, 2.3.1.38
   Acetyl-CoA + ACP ⇌ CoA + Acetyl-ACP  (cytosol)
   Genes: 1587_._22_._peg_._18 and 1587_._22_._peg_._22

7. Acyl-[acyl-carrier-protein]:malonyl-[acyl-carrier-protein] C-acyltransferase (decarboxylating), EC 2.3.1.179, 2.3.1.180, 2.3.1.41
   Malonyl-acyl-carrierprotein- + Acetyl-ACP → CO2 + Acetoacetyl-ACP + ACP  (cytosol)
   Genes: 1587_._22_._peg_._18 and 1587_._22_._peg_._22

8. hexanoyl-[acyl-carrier protein]:malonyl-[acyl-carrier-protein] C-acyltransferase (decarboxylating), EC 2.3.1.179, 2.3.1.180, 2.3.1.41
   H+ + Hexanoyl-ACP + Malonyl-acyl-carrierprotein- → CO2 + 3-oxooctanoyl-acp + ACP  (cytosol)
   Genes: 1587_._22_._peg_._18 and 1587_._22_._peg_._22

9. Decanoyl-[acyl-carrier protein]:malonyl-[acyl-carrier-protein] C-acyltransferase (decarboxylating), EC 2.3.1.179, 2.3.1.180, 2.3.1.41
   Decanoyl-ACP + Malonyl-acyl-carrierprotein- → CO2 + 3-oxododecanoyl-acp + ACP  (cytosol)
   Genes: 1587_._22_._peg_._18 and 1587_._22_._peg_._22

10. Tetradecanoyl-[acyl-carrier protein]:malonyl-[acyl-carrier-protein] C-acyltransferase (decarboxylating), EC 2.3.1.179, 2.3.1.180, 2.3.1.41
   Myristoyl-ACP + Malonyl-acyl-carrierprotein- → CO2 + 3-oxohexadecanoyl-acp + ACP  (cytosol)
   Genes: 1587_._22_._peg_._18 and 1587_._22_._peg_._22

11. Octanoyl-[acyl-carrier protein]:malonyl-[acyl-carrier-protein] C-acyltransferase (decarboxylating), EC 2.3.1.179, 2.3.1.180, 2.3.1.41
   Octanoyl-ACP + Malonyl-acyl-carrierprotein- → CO2 + 3-oxodecanoyl-acp + ACP  (cytosol)
   Genes: 1587_._22_._peg_._18 and 1587_._22_._peg_._22

12. Decanoyl-[acyl-carrier protein]:malonyl-CoA C-acyltransferase(decarboxylating, oxoacyl- and enoyl-reducing), EC 1.3.1.9, 2.3.1.86
   NADH + 2 H+ + (2E)-Decenoyl-[acp] → NAD + Decanoyl-ACP  (cytosol)
   Genes: 1587_._22_._peg_._12

13. Butyryl-[acyl-carrier protein]:malonyl-CoA C-acyltransferase(decarboxylating, oxoacyl- and enoyl-reducing), EC 1.3.1.9, 2.3.1.86
   NADH + 2 H+ + But-2-enoyl-[acyl-carrier protein] → NAD + Butyryl-ACP  (cytosol)
   Genes: 1587_._22_._peg_._12

14. rxn07579, EC 1.3.1.-, 1.3.1.9
   NADH + H+ + (2E)-Octadecenoyl-[acp] ⇌ NAD + Stearoyl-[acyl-carrier protein]  (cytosol)
   Genes: 1587_._22_._peg_._12

15. Octanoyl-[acyl-carrier protein]:malonyl-CoA C-acyltransferase(decarboxylating, oxoacyl- and enoyl-reducing), EC 1.3.1.9, 2.3.1.86
   NADH + H+ + (2E)-Octenoyl-[acp] → NAD + Octanoyl-ACP  (cytosol)
   Genes: 1587_._22_._peg_._12

16. Hexadecanoyl-[acyl-carrier protein]:malonyl-CoA C-acyltransferase(decarboxylating, oxoacyl- and enoyl-reducing), EC 1.3.1.9, 2.3.1.86
   NADH + H+ + (2E)-Hexadecenoyl-[acp] → NAD + hexadecanoyl-acp  (cytosol)
   Genes: 1587_._22_._peg_._12

17. Tetradecanoyl-[acyl-carrier protein]:malonyl-CoA C-acyltransferase(decarboxylating, oxoacyl- and enoyl-reducing), EC 1.3.1.9, 2.3.1.86
   NADH + 2 H+ + (2E)-Tetradecenoyl-[acp] → NAD + Myristoyl-ACP  (cytosol)
   Genes: 1587_._22_._peg_._12

18. Hexanoyl-[acyl-carrier protein]:malonyl-CoA C-acyltransferase(decarboxylating, oxoacyl- and enoyl-reducing), EC 1.3.1.9, 2.3.1.86
   NADH + H+ + (2E)-Hexenoyl-[acp] → NAD + Hexanoyl-ACP  (cytosol)
   Genes: 1587_._22_._peg_._12

Genes: 1587_._22_._peg_._18, 1587_._22_._peg_._22, 1587_._22_._peg_._12, 1587_._22_._peg_._20